AGORA2 Butyricimonas virosa ERR2221144: Glycine, serine, alanine, and threonine metabolism
Organism: Butyricimonas virosa ERR2221144
12 reactions and 16 genes.

reaction | equation | compartment | EC | gene rule | PMID
aspartate-semialdehyde dehydrogenase | L-Aspartate 4-semialdehyde + Nicotinamide adenine dinucleotide phosphate + hydrogenphosphate <-> 4-Phospho-L-aspartate + proton + Nicotinamide adenine dinucleotide phosphate - reduced | cytosol | 1.2.1.11 | ERR2221144.contigs.RAST.CDS.2464 | -
aspartate kinase | L-aspartate + ATP <-> 4-Phospho-L-aspartate + ADP | cytosol | 2.7.2.4 | ERR2221144.contigs.RAST.CDS.191 or ERR2221144.contigs.RAST.CDS.915 | -
Glycine Hydroxymethyltransferase, Reversible | L-serine + 5,6,7,8-Tetrahydrofolate <-> Glycine + Water + 5,10-Methylenetetrahydrofolate | cytosol | 2.1.2.1 | ERR2221144.contigs.RAST.CDS.2837 | -
glycine-cleavage complex | Glycine + proton + Lipoylprotein -> S-Aminomethyldihydrolipoylprotein + Carbon dioxide | cytosol | 1.4.4.2 | ERR2221144.contigs.RAST.CDS.3648 | -
glycine cleavage complex | S-Aminomethyldihydrolipoylprotein + 5,6,7,8-Tetrahydrofolate -> Dihydrolipolprotein + 5,10-Methylenetetrahydrofolate + Ammonium | cytosol | 2.1.2.10 | ERR2221144.contigs.RAST.CDS.3134 and ERR2221144.contigs.RAST.CDS.939 | -
glycine-cleavage complex | Dihydrolipolprotein + Nicotinamide adenine dinucleotide -> proton + Lipoylprotein + Nicotinamide adenine dinucleotide - reduced | cytosol | 1.8.1.4 | ERR2221144.contigs.RAST.CDS.460 or (ERR2221144.contigs.RAST.CDS.3648 and ERR2221144.contigs.RAST.CDS.3134) or unknown genes and ERR2221144.contigs.RAST.CDS.3134) | -
glycine C-acetyltransferase | Acetyl-CoA + Glycine <-> L-2-amino-3-oxobutanoic acid + Coenzyme A | cytosol | 2.3.1.29 | ERR2221144.contigs.RAST.CDS.203 or ERR2221144.contigs.RAST.CDS.876 | -
Threonine Aldolase | L-threonine <-> Acetaldehyde + Glycine | cytosol | 4.1.2.5 | ERR2221144.contigs.RAST.CDS.2320 | -
3-Phospho-D-glycerateNAD+ 2-oxidoreductase | 3-Phospho-D-glycerate + Nicotinamide adenine dinucleotide <-> 3-phosphonatooxypyruvate(3-) + proton + Nicotinamide adenine dinucleotide - reduced | cytosol | 1.1.1.95 | ERR2221144.contigs.RAST.CDS.941 or ERR2221144.contigs.RAST.CDS.2945 | -
Phosphoserine Transaminase | 3-phosphonatooxypyruvate(3-) + L-glutamate -> 2-Oxoglutarate + O-Phospho-L-serine | cytosol | 2.6.1.52 | ERR2221144.contigs.RAST.CDS.940 | -
Threonine Synthase | Water + O-phosphonato-L-homoserine(2-) -> hydrogenphosphate + L-threonine | cytosol | 4.2.3.1 | ERR2221144.contigs.RAST.CDS.2932 | -
L-threonine dehydrogenase | Nicotinamide adenine dinucleotide + L-threonine -> L-2-amino-3-oxobutanoic acid + proton + Nicotinamide adenine dinucleotide - reduced | cytosol | 1.1.1.103 | ERR2221144.contigs.RAST.CDS.3981 | -

Genes: ERR2221144.contigs.RAST.CDS.2464, ERR2221144.contigs.RAST.CDS.191, ERR2221144.contigs.RAST.CDS.915, ERR2221144.contigs.RAST.CDS.3648, ERR2221144.contigs.RAST.CDS.3134, ERR2221144.contigs.RAST.CDS.939, ERR2221144.contigs.RAST.CDS.460, ERR2221144.contigs.RAST.CDS.2837, ERR2221144.contigs.RAST.CDS.203, ERR2221144.contigs.RAST.CDS.876, ERR2221144.contigs.RAST.CDS.941, ERR2221144.contigs.RAST.CDS.2945, ERR2221144.contigs.RAST.CDS.940, ERR2221144.contigs.RAST.CDS.2320, ERR2221144.contigs.RAST.CDS.3981, ERR2221144.contigs.RAST.CDS.2932